menaquinol-10 biosynthesis in Nostoc punctiforme
Subsystem of Nostoc-punctiforme (paromita98/RECONSTRUCTION-OF-GENOME-SCALE-METABOLIC-MODEL), a genome-scale metabolic model of Nostoc punctiforme. It holds 3 reactions.

reaction | equation | compartment | EC | gene rule | PMID
rxn04674 | S-Adenosyl-L-methionine + Demethylphylloquinone => H+ + S-Adenosyl-homocysteine + Vitamin K1 | cytosol | 2.1.1.163 | - | -
S-adenosylmethione:2-demthylmenaquinole methyltransferase (menaquinone 8) | S-Adenosyl-L-methionine + 2-Demethylmenaquinol 8 => H+ + S-Adenosyl-homocysteine + Menaquinol 8 | cytosol | 2.1.1.163 | - | -
RXN-9220 | S-Adenosyl-L-methionine + 2-[(2E,6E,10E,14E,18E)-3,7,11,15,19,23-hexamethyltetracosa-2,6,10,14,18,22-hexaen-1-yl]naphthalene-1,4-diol => H+ + S-Adenosyl-homocysteine + Menaquinol6 | cytosol | 2.1.1.163 | - | -